EMBL GEMs bacterium LF 3: Pyruvate metabolism
Organism: bacterium LF 3
9 reactions and 11 genes.
The model file names no subsystems; reactions are grouped by the subsystem or pathway that their identifiers have in BiGG, VMH, KEGG or MetaCyc, so a group may be only a fragment of its pathway.

1. Acetate kinase (ACKr), EC 2.7.2.15
   Acetate + ATP <=> Acetyl phosphate + ADP  (cytosol)
   Genes: WP_022001497.1 or WP_032090316.1

2. Phosphotransacetylase (PTAr), EC 2.3.1.8
   Acetyl-CoA + Phosphate <=> Acetyl phosphate + Coenzyme A  (cytosol)

3. D-Lactaldehyde NAD+ oxidoreductase (glutathione-formylating) (LALDO)
   Reduced glutathione + D-Lactaldehyde + Nicotinamide adenine dinucleotide <=> H+ + (R)-S-Lactoylglutathione + Nicotinamide adenine dinucleotide - reduced  (cytosol)

4. D-lactate dehydrogenase (LDH_D), EC 1.1.1.28
   D-Lactate + Nicotinamide adenine dinucleotide <=> H+ + Nicotinamide adenine dinucleotide - reduced + Pyruvate  (cytosol)
   Genes: WP_032090322.1

5. Pyruvate formate lyase (PFL), EC 2.3.1.54
   Coenzyme A + Pyruvate => Acetyl-CoA + Formate  (cytosol)
   Genes: WP_032089796.1 or (WP_032089636.1 and WP_032089637.1) or (WP_032089796.1 and WP_032089797.1) or (WP_032090833.1 and WP_081919038.1)

6. Acetaldehyde dehydrogenase (acetylating) (ACALD), EC 1.2.1.10
   Acetaldehyde + Coenzyme A + Nicotinamide adenine dinucleotide <=> Acetyl-CoA + H+ + Nicotinamide adenine dinucleotide - reduced  (cytosol)
   Genes: WP_032090772.1

7. Succinyl-CoA:acetate CoA transferase (SUCOAACTr), EC 2.8.3.18
   Acetate + Succinyl-CoA <=> Acetyl-CoA + Succinate  (cytosol)

8. Alcohol dehydrogenase  reverse rxn  acetaldehyde   ethanol (ALCD2ir), EC 1.1.1.71
   Acetaldehyde + H+ + Nicotinamide adenine dinucleotide - reduced => Ethanol + Nicotinamide adenine dinucleotide  (cytosol)
   Genes: WP_032090668.1

9. Alcohol dehydrogenase (ethanol) (ALCD2x), EC 1.1.1.71
   Ethanol + Nicotinamide adenine dinucleotide <=> Acetaldehyde + H+ + Nicotinamide adenine dinucleotide - reduced  (cytosol)
   Genes: WP_032090668.1

Genes: WP_032090772.1, WP_022001497.1, WP_032090316.1, WP_032090668.1, WP_032090322.1, WP_032089796.1, WP_032089636.1, WP_032089637.1, WP_032089797.1, WP_032090833.1, WP_081919038.1